Valine, leucine and isoleucine degradation in Enterococcus sulfureus
Subsystem of 1356.0 (lanl/friendlyNets), a genome-scale metabolic model of Enterococcus sulfureus. It holds 5 reactions and 3 genes.
The model file names no subsystems; reactions are grouped by the subsystem or pathway that their identifiers have in BiGG, VMH, KEGG or MetaCyc, so a group may be only a fragment of its pathway.

reaction | equation | compartment | EC | gene rule | PMID
rxn02933_c0: (2S,3S)-3-hydroxy-2-methylbutanoyl-CoA:NAD+ oxidoreductase | 2-methyl-3-hydroxy-butyryl-CoA + NAD <-> 2-Methylacetoacetyl-CoA + NADH + H+ | cytosol | 1.1.1.178, 1.1.1.35 | EOT45893.1 | -
rxn00676_c0: acetyl-CoA:propanoyl-CoA 2-C-acetyltransferase | Acetyl-CoA + Propionyl-CoA <-> CoA + 2-Methylacetoacetyl-CoA | cytosol | 2.3.1.16, 2.3.1.9 | EOT47965.1 | -
rxn01575_c0: L-Isoleucine:2-oxoglutarate aminotransferase | L-Isoleucine + 2-Oxoglutarate <-> 3MOP + L-Glutamate | cytosol | 2.6.1.42 | EOT51448.1 | -
rxn00903_c0: L-Valine:2-oxoglutarate aminotransferase | L-Valine + 2-Oxoglutarate <-> L-Glutamate + 3-Methyl-2-oxobutanoate | cytosol | 2.6.1.42, 2.6.1.6 | EOT51448.1 | -
rxn00806_c0: L-Leucine:2-oxoglutarate aminotransferase | 2-Oxoglutarate + L-Leucine <-> 4MOP + L-Glutamate | cytosol | 2.6.1.42, 2.6.1.6, 2.6.1.67 | EOT51448.1 | -